model_spneumoniaeR6 (BioSystemsUM/biomeneco): Riboflavin metabolism
Organism: an organism or community that the file does not name
5 reactions and 4 genes.

- D-Ribulose 5-phosphate → Formate + L-3,4-Dihydroxybutan-2-one 4-phosphate in the inlasmic. D-Ribulose5-phosphate=>L-3,4-Dihydroxybutan-2-one4-phosphate+Formate (EC 4.1.99.12), encoded by ribA [spr0162].
- L-3,4-Dihydroxybutan-2-one 4-phosphate + 5-Amino-6-(1-D-ribitylamino)uracil → 2 H2O + 6,7-Dimethyl-8-(D-ribityl)lumazine + Orthophosphate in the inlasmic. 5-Amino-6-(1-D-ribitylamino)uracil+L-3,4-Dihydroxybutan-2-one4-phosphate=>6,7-Dimethyl-8-(D-ribityl)lumazine+2H2O+Orthophosphate (EC 2.5.1.78), encoded by ribH [spr0161].
- 2 6,7-Dimethyl-8-(D-ribityl)lumazine → Riboflavin + 5-Amino-6-(1-D-ribitylamino)uracil in the inlasmic. 26,7-Dimethyl-8-(D-ribityl)lumazine=>Riboflavin+5-Amino-6-(1-D-ribitylamino)uracil (EC 2.5.1.9), encoded by ribC [spr0163].
- ATP + Riboflavin → ADP + FMN in the inlasmic. ATP+Riboflavin=>ADP+FMN (EC 2.7.1.26), encoded by mreA [spr1017].
- ATP + FMN → FAD + Diphosphate in the inlasmic. ATP+FMN=>Diphosphate+FAD (EC 2.7.7.2), encoded by mreA [spr1017].

Genes: ribA, ribH, mreA, ribC